# De Novo Triacylglycerol Biosynthesis TG(22:0/20:0/24:0) (PW154807)

Organism: Bos taurus
Category: Metabolic
Propagated by homology from PW020442

## Description
A triglyceride (TG, triacylglycerol, TAG, or triacylglyceride) is an ester derived from glycerol and three fatty acids. Triglycerides are the main constituents of body fat in humans and other animals, as well as vegetable fat. They are also present in the blood to enable the bidirectional transference of adipose fat and blood glucose from the liver, and are a major component of human skin oils. (Wikipedia) De novo biosynthesis of triglycerides is also known as the phosphatidic acid pathway, and it is mainly associated with the liver and adipose tissue. All membrane-localized enzymes are coloured dark green in the image. First, dihydroxyacetone phosphate (or glycerone phosphate) from glycolysis is used by the cytosolic enzyme glycerol-3-phosphate dehydrogenase [NAD(+)] to synthesize sn-glycerol 3-phosphate. Second, the mitochondrial outer membrane enzyme glycerol-3-phosphate acyltransferase esterifies an acyl-group to the sn-1 position of sn-glycerol 3-phosphate to form 1-acyl-sn-glycerol 3-phosphate (lysophosphatidic acid or LPA). The next three steps are localized to the endoplasmic reticulum membrane. The enzyme 1-acyl-sn-glycerol-3-phosphate acyltransferase converts LPA into phosphatidic acid (1,2-diacyl-sn-glycerol 3-phosphate) by esterifying an acyl-group to the sn-2 position of the glycerol backbone. Next, magnesium-dependent phosphatidate phosphatase catalyzes the conversion of phosphatidic acid into diacylglycerol. Last, the enzyme diacylglycerol O-acyltransferase synthesizes triacylglycerol from diacylglycerol and a fatty acyl-CoA.

## Reactions among these elements
1. Dihydroxyacetone phosphate + NADH => Glycerol 3-phosphate + NAD; catalyst: Glycerol-3-phosphate dehydrogenase [NAD(+)], cytoplasmic (GPD1)
2. Docosanoyl-CoA + Glycerol 3-phosphate => Coenzyme A + LysoPA(22:0/0:0); catalyst: Glycerol-3-phosphate acyltransferase (GNPAT)
3. LysoPA(22:0/0:0) + Eicosanoyl-CoA => Coenzyme A + PA(22:0/20:0); catalyst: 1-Acyl-sn-glycerol-3-phosphate acyltransferase
4. PA(22:0/20:0) + Water => DG(22:0/20:0/0:0) + Phosphate; catalyst: Phosphatidate phosphatase
5. DG(22:0/20:0/0:0) + Tetracosanoyl-CoA   => TG(22:0/20:0/24:0) + Coenzyme A; catalyst: Diacylglycerol O-acyltransferase

## Proteins
Glycerol-3-phosphate dehydrogenase [NAD(+)], cytoplasmic (GPD1, Q5EA88)

## Metabolites
Coenzyme A; DG(22:0/20:0/0:0); Dihydroxyacetone phosphate; Docosanoyl-CoA; Eicosanoyl-CoA; Glycerol 3-phosphate; Hydrogen Ion; LysoPA(22:0/0:0); NAD; NADH; PA(22:0/20:0); Phosphate; Tetracosanoyl-CoA  ; TG(22:0/20:0/24:0); Water